# Cardiolipin Biosynthesis CL(i-14:0/i-14:0/a-21:0/a-15:0) (SMP0062366, PW063318)

Organism: Homo sapiens
Category: Disease

## Summary
Cardiolipin (CL) is an important component of the inner mitochondrial membrane where it constitutes about 20% of the total lipid composition. It is essential for the optimal function of numerous enzymes that are involved in mitochondrial energy metabolism. (Wikipedia) Cardiolipin biosynthesis occurs mainly in the mitochondria, but there also exists an alternative synthesis route for CDP-diacylglycerol that takes place in the endoplasmic reticulum. This second route may supplement this pathway. All membrane-localized enzymes are coloured dark green in the image. First, dihydroxyacetone phosphate (or glycerone phosphate) from glycolysis is used by the cytosolic enzyme glycerol-3-phosphate dehydrogenase [NAD(+)] to synthesize sn-glycerol 3-phosphate. Second, the mitochondrial outer membrane enzyme glycerol-3-phosphate acyltransferase esterifies an acyl-group to the sn-1 position of sn-glycerol 3-phosphate to form 1-acyl-sn-glycerol 3-phosphate (lysophosphatidic acid or LPA). Third, the enzyme 1-acyl-sn-glycerol-3-phosphate acyltransferase converts LPA into phosphatidic acid (PA or 1,2-diacyl-sn-glycerol 3-phosphate) by esterifying an acyl-group to the sn-2 position of the glycerol backbone. PA is then transferred to the inner mitochondrial membrane to continue cardiolipin synthesis. Fourth, magnesium-dependent phosphatidate cytidylyltransferase catalyzes the conversion of PA into CDP-diacylglycerol. Fifth, CDP-diacylglycerol--glycerol-3-phosphate 3-phosphatidyltransferase synthesizes phosphatidylglycerophosphate (PGP). Sixth, phosphatidylglycerophosphatase and protein-tyrosine phosphatase dephosphorylates PGP to form phosphatidylglycerol (PG). Last, cardiolipin synthase catalyzes the synthesis of cardiolipin by transferring a phosphatidyl group from a second CDP-diacylglycerol to PG. It requires a divalent metal cation cofactor. Newly synthesized cardiolipins undergo remodeling, a process carried out by the enzyme tafazzin. A mutated tafazzin gene disrupts this post-synthetic remodeling and causes Barth syndrome (BTHS), an X-linked human disease (PMID: 16973164). BTHS patients seem to lack acyl specificity and consequently, many potential cardiolipin species can exist (PMID: 16226238).

## Proteins
Phosphatidate cytidylyltransferase 2 (CDS2, O95674); Cardiolipin synthase (CRLS1, Q9UJA2); CDP-diacylglycerol--glycerol-3-phosphate 3-phosphatidyltransferase, mitochondrial (PGS1, Q32NB8); Glycerol-3-phosphate acyltransferase 1, mitochondrial (GPAM, Q9HCL2); Glycerol-3-phosphate dehydrogenase [NAD(+)], cytoplasmic (GPD1, P21695); Phosphatidylglycerophosphatase and protein-tyrosine phosphatase 1 (PTPMT1, Q8WUK0); 1-acyl-sn-glycerol-3-phosphate acyltransferase epsilon (AGPAT5, Q9NUQ2)

## Metabolites
CDP-DG(a-21:0/a-15:0); CDP-DG(i-14:0/i-14:0); CL(i-14:0/i-14:0/a-21:0/a-15:0); Coenzyme A; Cytidine monophosphate; Cytidine triphosphate; Dihydroxyacetone phosphate; Glycerol 3-phosphate; Hydrogen Ion; Isotetradecanoyl-CoA; LPA(i-14:0/0:0); NAD; NADH; PA(i-14:0/i-14:0); PG(i-14:0/i-14:0); PGP(i-14:0/i-14:0); Phosphate; Pyrophosphate; Water

## Reactions
1. NADH + Dihydroxyacetone phosphate + Hydrogen Ion => NAD + Glycerol 3-phosphate; enzyme: Glycerol-3-phosphate dehydrogenase [NAD(+)], cytoplasmic (GPD1)
2. Isotetradecanoyl-CoA + Glycerol 3-phosphate => Coenzyme A + LPA(i-14:0/0:0); enzyme: Glycerol-3-phosphate acyltransferase 1, mitochondrial (GPAM)
3. LPA(i-14:0/0:0) + Isotetradecanoyl-CoA => Coenzyme A + PA(i-14:0/i-14:0); enzyme: 1-acyl-sn-glycerol-3-phosphate acyltransferase epsilon (AGPAT5)
4. PA(i-14:0/i-14:0) + Cytidine triphosphate => CDP-DG(i-14:0/i-14:0) + Pyrophosphate; enzyme: Phosphatidate cytidylyltransferase 2 (CDS2); EC 2.7.7.41
5. CDP-DG(i-14:0/i-14:0) + Glycerol 3-phosphate => Cytidine monophosphate + PGP(i-14:0/i-14:0); enzyme: CDP-diacylglycerol--glycerol-3-phosphate 3-phosphatidyltransferase, mitochondrial (PGS1); EC 2.7.8.5
6. PGP(i-14:0/i-14:0) + Water => PG(i-14:0/i-14:0) + Phosphate; enzyme: Phosphatidylglycerophosphatase and protein-tyrosine phosphatase 1 (PTPMT1)
7. CDP-DG(a-21:0/a-15:0) + PG(i-14:0/i-14:0) => Cytidine monophosphate + CL(i-14:0/i-14:0/a-21:0/a-15:0); enzyme: Cardiolipin synthase (CRLS1)

## Linked pathways
Glycolysis via Dihydroxyacetone phosphate

## References
PMID 16678169, PMID 21173190, PMID 22409430, PMID 18238778, PMID 16460752, PMID 24549054, PMID 7772607, PMID 14702039, PMID 17974005